AGORA 1.03 Lactobacillus jensenii 1153: Cholesterol metabolism
Organism: Lactobacillus jensenii 1153
4 reactions and 3 genes.

1. Dimethylallyltranstransferase, EC 2.5.1.1
   Dimethylallyl diphosphate + Isopentenyl diphosphate -> Geranyl diphosphate + Diphosphate  (cytosol)
   Genes: g.1482.peg.781 and unknown gene and g.1482.peg.781 and g.1482.peg.781

2. Geranyltranstransferase, EC 2.5.1.10
   Geranyl diphosphate + Isopentenyl diphosphate -> Farnesyl diphosphate + Diphosphate  (cytosol)
   Genes: (g.1482.peg.781 and g.1482.peg.781 and g.1482.peg.781 and unknown gene) or g.1482.peg.781

3. Farnesyltranstransferase, EC 2.5.1.29
   Farnesyl diphosphate + Isopentenyl diphosphate -> 2-trans,6-trans,10-trans-geranylgeranyl diphosphate(3-) + Diphosphate  (cytosol)
   Genes: g.1482.peg.781 or g.1482.peg.653

4. Farnesyltranstransferase (Trans, Trans, Cis-Geranylgeranyl Diphosphate-Generating), EC 2.5.1.-
   Farnesyl diphosphate + Isopentenyl diphosphate -> Diphosphate + trans,trans,cis-Geranylgeranyl diphosphate  (cytosol)
   Genes: g.1482.peg.656